A KEGG organism pathway
Organism: Azospirillum sp. TSH58 (Prokaryotes > Bacteria > Alphaproteobacteria > Azospirillum)
Genes are placed on KEGG's reference pathway by orthology. The organism may not use every step.
Only part of this genome's gene assignments is listed here.

[Interactions and regulation (reference wiring, genes placed by orthology)]
- TSH58p_00145 [prtC] group (TSH58p_00145 [prtC], TSH58p_18035 [prtC], TSH58p_18320 [prtC], TSH58p_18355 [prtC]) inhibits LL-37.
- TSH58p_19025 [acrA]/TSH58p_29750 [acrA] binds TSH58p_19020 [acrB]/TSH58p_29755 [acrB].
- TSH58p_05715 [lpxA] activates KDO2-lipid A.

[Genes]
- TSH58p_05715: acyl-[acyl-carrier-protein]--UDP-N-acetylglucosamine O-acyltransferase [K00677; EC 2.3.1.129]
- TSH58p_00145: protease-like protein [K01406; EC 3.4.24.40]
- TSH58p_18035: hypothetical protein [K01406; EC 3.4.24.40]
- TSH58p_18320: outer membrane secretion-like protein [K01406; EC 3.4.24.40]
- TSH58p_18355: protease-like protein [K01406; EC 3.4.24.40]
- TSH58p_29275: N-acetylmuramoyl-L-alanine amidase [K01448; EC 3.5.1.28]
- TSH58p_19025: efflux transporter periplasmic adaptor subunit [K03585]
- TSH58p_29750: efflux transporter periplasmic adaptor subunit [K03585]
- TSH58p_04865: serine protease [K04771; EC 3.4.21.107]
- TSH58p_06545: serine protease [K04771; EC 3.4.21.107]
- TSH58p_14205: hypothetical protein [K04771; EC 3.4.21.107]
- TSH58p_15810: serine protease [K04771; EC 3.4.21.107]
- TSH58p_02525: hypothetical protein [K14205; EC 2.3.2.3]
- TSH58p_19020: hydrophobe/amphiphile efflux-1 family RND transporter [K18138]
- TSH58p_29755: multidrug transporter AcrB [K18138]

The pathway described above: Cationic antimicrobial peptide (CAMP) resistance - Azospirillum sp. TSH58
KEGG pathway azt01503
Class: Human Diseases > Drug resistance: antimicrobial

Cationic antimicrobial peptides (CAMPs) play an important role in host defense against microbial infection and are key components of the innate immune response. These are found among all classes of life ranging from prokaryotes to humans. In addition to the natural peptides, thousands of synthetic variants have been produced. CAMPs weaken the integrity of the bacterial inner and outer membranes and subsequently kill bacterial cells. On the other hand, bacteria have developed a number of mechanisms against CAMPs. These resistance mechanisms include decreased affinity to CAMPs by substitution of anionic cell surface constituents with cationic molecules; biosynthesis and crosslinking of cell envelope components; external trapping mechanisms that bind or neutralize the CAMPs by direct secretion of proteins, or the release of CAMPs binding molecules from the host cell surface; membrane efflux pumps; and production of peptidases.
